Glyoxylate and dicarboxylate metabolism in Escherichia coli 99 1805
Subsystem of AGORA2 Escherichia coli 99 1805, a genome-scale metabolic model of Escherichia coli 99 1805, version 2.01. It holds 16 reactions and 36 genes.

- 2-Hydroxy-3-oxoadipate + CO2 ⇌ 2-Oxoglutarate + glyoxylate + H+ in the cytosol. 2-Hydroxy-3-oxoadipate glyoxylate-lyase (carboxylating), encoded by BC69_RS14055.
- 2 glyoxylate + H+ → 2-Hydroxy-3-oxopropanoate + CO2 in the cytosol. glyoxalate carboligase (EC 4.1.1.47), encoded by WP_001096881.1 or BC69_RS03215.
- 3-hydroxypyruvate ⇌ 2-Hydroxy-3-oxopropanoate in the cytosol. hydroxypyruvate isomerase (EC 5.3.1.22), encoded by BC69_RS03220 or WP_000943570.1.
- 2-Hydroxy-3-oxopropanoate + H+ + NADH → D-glycerate + NAD+ in the cytosol. tartronate semialdehyde reductase irreversible, encoded by (WP_000765822.1 or WP_001303675.1 or BC69_RS18625 or BC69_RS03225) or (WP_000765822.1 or BC69_RS18625 or WP_001303675.1 or BC69_RS03225).
- ATP + D-glycerate → D-Glycerate 2-phosphate + ADP + H+ in the cytosol. Glycerate Kinase (EC 2.7.1.165, 2.7.1.31), encoded by WP_001302086.1 or BC69_RS10170 or BC69_RS15155.
- 2-Hydroxy-3-oxopropanoate + H+ + NADPH ⇌ D-glycerate + NADP+ in the cytosol. tartronate semialdehyde reductase, NADP (EC 1.1.1.60), encoded by (WP_000765822.1 or WP_001303675.1 or BC69_RS18625 or BC69_RS03225) or (WP_000765822.1 or BC69_RS18625 or WP_001303675.1 or BC69_RS03225).
- glyoxylate + H2O + NAD+ → 2 H+ + NADH + oxalate(2-) in the cytosol. Glyoxylate Oxidase, encoded by WP_000153502.1 or WP_001301920.1 or WP_001075665.1 or WP_000048659.1 or WP_000115947.1.
- CoA + H+ + L-malate ⇌ Acetyl-CoA + glyoxylate + H2O in the cytosol. Glyoxylate synthase, reversible (EC 2.3.3.9), encoded by 1005436.3.4612_44.peg.
- Formate + NAD+ → CO2 + NADH in the cytosol. Formate Dehydrogenase (EC 1.2.1.2), encoded by BC69_RS09330 or (BC69_RS09320 or BC69_RS09315) or BC69_RS09325 or (BC69_RS23040 or BC69_RS23045) or BC69_RS23030 or BC69_RS23035 or BC69_RS23050.
- glycolaldehyde + H2O + NAD+ ⇌ glycolate + 2 H+ + NADH in the cytosol. Glycolaldehyde dehydrogenase (EC 1.2.1.21), encoded by BC69_RS09040.
- H+ + (S)-lactaldehyde + NADH ⇌ (S)-propane-1,2-diol + NAD+ in the cytosol. lacaldehyde reductase (S-propane-1,2-diol forming) (EC 1.1.1.77), encoded by (BC69_RS16990 or WP_000013588.1) or (WP_000013588.1 or BC69_RS16990).
- 2-phosphonatoglycolate(3-) + H2O → glycolate + phosphate in the cytosol. Phosphoglycolate Phosphatase (EC 3.1.3.18), encoded by BC69_RS19855 or WP_000032691.1.
- H+ + L-tartrate → CO2 + D-glycerate in the cytosol. (R,R)-tartrate carboxy-lyase (D-glycerate-forming), irreversible, encoded by BC69_RS11045 and BC69_RS11045.
- L-tartrate → H2O + Oxaloacetate in the cytosol. L(+)-tartrate dehydratase (EC 4.2.1.32), encoded by BC69_RS18320 or BC69_RS18315.
- NAD+ + L-tartrate ⇌ H+ + NADH + Oxaloglycolate in the cytosol. tartrate dehydrogenase (EC 1.1.1.93), encoded by (BC69_RS11045 and BC69_RS11045) or (WP_000978495.1 or BC69_RS11045).
- NAD+ + meso-Tartrate ⇌ H+ + NADH + Oxaloglycolate in the cytosol. meso-Tartaric acid:NAD+ oxidoreductase (EC 1.1.1.93), encoded by (BC69_RS11045 and BC69_RS11045) or (BC69_RS11045 or WP_000978495.1).

Genes: BC69_RS14055, BC69_RS09330, BC69_RS09320, BC69_RS09315, BC69_RS09325, BC69_RS23040, BC69_RS23045, BC69_RS23030, BC69_RS23035, BC69_RS23050, BC69_RS09040, WP_001096881.1, BC69_RS03215, WP_000153502.1, WP_001301920.1, WP_001075665.1, WP_000048659.1, WP_000115947.1, 1005436.3.4612_44.peg, WP_001302086.1, BC69_RS10170, BC69_RS15155, BC69_RS03220, WP_000943570.1, BC69_RS16990, WP_000013588.1, BC69_RS19855, WP_000032691.1, BC69_RS11045, BC69_RS18320, BC69_RS18315, WP_000978495.1, WP_000765822.1, WP_001303675.1, BC69_RS18625, BC69_RS03225